L-glutamine biosynthesis I in an organism or community that the file does not name
Subsystem of MAGs_co_1157 (ParkinsonLab/ChickenGIT_modeling), a genome-scale metabolic model of an organism or community that the file does not name. It holds 3 reactions and 1 gene.

- ATP + NH3 + L-Glutamate => Phosphate + H+ + ADP + L-Glutamine in the cytosol. L-Glutamate:ammonia ligase (ADP-forming) (EC 6.3.1.2), encoded by MAGs_co_1157_fna7_30905_32197.
- ATP + NH3 + Undecaprenyl-diphospho-N-acetylmuramoyl-(N-acetylglucosamine)-L-alanyl-D-glutamyl-L-lysyl-D-alanyl-D-alanine => Phosphate + H+ + ADP + Undecaprenyl-diphospho-N-acetylmuramoyl-(N-acetylglucosamine)-L-alanyl-D-glutaminyl-L-lysyl-D-alanyl-D-alanine in the cytosol. glutamine synthetase, putative (EC 6.3.1.2), encoded by MAGs_co_1157_fna7_30905_32197.
- ATP + NH3 + Undecaprenyl-diphospho-N-acetylmuramoyl--N-acetylglucosamine-L-ala-D-glu-meso-2-6-diaminopimeloyl-D-ala-D-ala => Phosphate + H+ + ADP + Undecaprenyl-diphospho-N-acetylmuramoyl-(N-acetylglucosamine)-L-alanyl-D-glutaminyl-meso-2,6-diaminopimeloyl-D-alanyl-D-alanine in the cytosol. glutamine synthetase, putative (EC 6.3.1.2), encoded by MAGs_co_1157_fna7_30905_32197.